Reactions with no subsystem in an organism or community that the file does not name
Subsystem of MEintmetabat2538Balanced (celawson87/reverseEcology), a genome-scale metabolic model of an organism or community that the file does not name. It holds 6 reactions and 7 genes.

1. UDP-N-acetylmuramoyl-L-alanyl-D-glutamyl-meso-2,6-, EC 6.3.2.10, 6.3.2.15
   ATP + UDP-N-acetylmuramoyl-L-alanyl-D-gamma-glutamyl-meso-2-6-diaminopimelate + Ala-Ala => H+ + Phosphate + ADP + UDP-N-acetylmuramoyl-L-alanyl-D-glutamyl-6-carboxy-L-lysyl-D-alanyl- D-alanine  (cytoplasm)
   Genes: kb|g.236108.CDS.335

2. LYSt3r
   H+ [extracellular] + L-Lysine [cytoplasm] <=> H+ [cytoplasm] + L-Lysine [extracellular]
   Genes: kb|g.236108.CDS.168

3. Spermidine-ABC transport, EC 3.6.3.31
   H2O [cytoplasm] + ATP [cytoplasm] + Spermidine [extracellular] => H+ [cytoplasm] + Phosphate [cytoplasm] + ADP [cytoplasm] + Spermidine [cytoplasm]
   Genes: unknown gene and kb|g.236108.CDS.529 and kb|g.236108.CDS.530 and unknown genes and kb|g.236108.CDS.531

4. D-Mannose-6-phosphate ketol-isomerase, EC 5.3.1.8
   D-mannose-6-phosphate <=> D-fructose-6-phosphate  (cytoplasm)
   Genes: kb|g.236108.CDS.136

5. D-glucosamine transport via PEP:Pyr PTS
   Phosphoenolpyruvate [cytoplasm] + GLUM [extracellular] <=> Pyruvate [cytoplasm] + D-Glucosamine phosphate [cytoplasm]
   Genes: unknown gene and kb|g.236108.CDS.281

6. Putrescine-ABC transport, EC 3.6.3.31
   H2O [cytoplasm] + ATP [cytoplasm] + Putrescine [extracellular] => H+ [cytoplasm] + Phosphate [cytoplasm] + ADP [cytoplasm] + Putrescine [cytoplasm]
   Genes: unknown gene and kb|g.236108.CDS.529 and kb|g.236108.CDS.530 and unknown genes and kb|g.236108.CDS.531

Genes: kb|g.236108.CDS.335, kb|g.236108.CDS.168, kb|g.236108.CDS.529, kb|g.236108.CDS.530, kb|g.236108.CDS.531, kb|g.236108.CDS.136, kb|g.236108.CDS.281